Benzoate degradation in Pseudomonas fluorescens
Subsystem of Pseudomonas_fluorescens_SBW25_SEED_model (auz107/DS_Lab), a genome-scale metabolic model of Pseudomonas fluorescens. It holds 7 reactions and 14 genes.
The model file names no subsystems; reactions are grouped by the subsystem or pathway that their identifiers have in BiGG, VMH, KEGG or MetaCyc, so a group may be only a fragment of its pathway.

1. 4-Carboxymuconolactone carboxy-lyase, EC 4.1.1.44
   H+ + 4-Carboxymuconolactone → 3-oxoadipate-enol-lactone + CO2  (cytosol_0)
   Genes: kb|g.392.peg.63 or kb|g.392.peg.937

2. 4-Carboxymethylbut-3-en-4-olide enol-lactonohydrolase, EC 3.1.1.24
   3-oxoadipate-enol-lactone + H2O → 3-Oxoadipate + H+  (cytosol_0)
   Genes: kb|g.392.peg.4654 or kb|g.392.peg.868 or kb|g.392.peg.2482 or kb|g.392.peg.1147 or kb|g.392.peg.1466

3. Protocatechuate:oxygen 3,4-oxidoreductase (decyclizing), EC 1.13.11.3
   Protocatechuate + O2 → 2 H+ + 3-Carboxy-cis,cis-muconate  (cytosol_0)
   Genes: kb|g.392.peg.917 or kb|g.392.peg.104

4. 2-Carboxy-2,5-dihydro-5-oxofuran-2-acetate lyase (decyclizing), EC 5.5.1.2
   4-Carboxymuconolactone ⇌ H+ + 3-Carboxy-cis,cis-muconate  (cytosol_0)
   Genes: kb|g.392.peg.389 or kb|g.392.peg.1613

5. rxn03898, EC 1.14.12.10
   H+ + Benzoate + O2 + NADPH → NADP + cis-1,2-dihydroxybenzoate  (cytosol_0)
   Genes: kb|g.392.peg.4856 or kb|g.392.peg.4951

6. Catechol:oxygen 1,2-oxidoreductase(decyclizing), EC 1.13.11.1
   Catechol + O2 → 2 H+ + cis,cis-Muconate  (cytosol_0)
   Genes: kb|g.392.peg.4327

7. benzoate 1,2-dioxygenase, EC 1.14.12.10
   H+ + NADH + Benzoate + O2 → NAD + cis-1,2-dihydroxybenzoate  (cytosol_0)
   Genes: kb|g.392.peg.4856 or kb|g.392.peg.4951